One subsystem of AGORA2 Klebsiella pneumoniae VAKPC280, a genome-scale metabolic model of Klebsiella pneumoniae VAKPC280, version 2.01: 14 reactions and 19 genes.
Reactions are grouped by the subsystem they have in other AGORA2 strains.

1. Erythrose 4-phosphate dehydrogenase, EC 1.2.1.72
   D-Erythrose 4-phosphate + H2O + NAD+ <=> 4-Phospho-D-erythronate + 2 H+ + NADH  (cytoplasm)
   Genes: HK41_RS14340 or HK41_RS10035 or HK41_RS23605
   MetaNetX MNXR1822

2. Erythronate 4-phosphate (4per) dehydrogenase, EC 1.1.1.290
   4-Phospho-D-erythronate + NAD+ <=> H+ + NADH + 2-Oxo-3-hydroxy-4-phosphobutanoate  (cytoplasm)
   Genes: WP_002913228.1 or HK41_RS00240
   MetaNetX MNXR4160

3. O-Phospho-4-hydroxy-L-threonine:2-oxoglutarate aminotransferase, EC 2.6.1.52
   L-glutamate + 2-Oxo-3-hydroxy-4-phosphobutanoate <=> 2-Oxoglutarate + O-Phospho-4-hydroxy-L-threonine  (cytoplasm)
   Genes: HK41_RS14460
   MetaNetX MNXR32039

4. 4-Hydroxy-L-threonine synthase, EC 4.2.3.1
   H2O + O-Phospho-4-hydroxy-L-threonine => 4-Hydroxy-L-threonine + phosphate  (cytoplasm)
   Genes: HK41_RS15780 or WP_002887863.1
   MetaNetX MNXR239

5. NAD-dependent threonine 4-phosphate dehydrogenase, EC 1.1.1.262
   NAD+ + O-Phospho-4-hydroxy-L-threonine <=> 2-Amino-3-oxo-4-phosphonooxybutyrate + H+ + NADH  (cytoplasm)
   Genes: HK41_RS15545 or HK41_RS13330 or WP_004151623.1 or HK41_RS13330 or WP_004151623.1 or HK41_RS15545
   MetaNetX MNXR85368

6. 4-hydroxythreonine-4-phosphate dehydrogenase, EC 1.1.1.262
   2-Amino-3-oxo-4-phosphonooxybutyrate + H+ => 3-Amino-2-oxopropyl phosphate + CO2  (cytoplasm)
   Genes: WP_004151623.1 or HK41_RS13330 or HK41_RS15545
   MetaNetX MNXR85587

7. pyridoxine 5-phosphate synthase, EC 2.6.99.2
   3-Amino-2-oxopropyl phosphate + 1-deoxy-D-xylulose 5-phosphate => 2 H2O + H+ + Pyridoxine 5-phosphate + phosphate  (cytoplasm)
   Genes: WP_002914059.1 or HK41_RS02715
   MetaNetX MNXR8716

8. Pyridoxine 5-Phosphate Oxidase, EC 1.4.3.5
   O2 + Pyridoxine 5-phosphate => Hydrogen peroxide + Pyridoxal 5-phosphate  (cytoplasm)
   Genes: HK41_RS11420
   MetaNetX MNXR4138

9. pyridoxine 5-phosphate oxidase (anaerboic, EC 1.4.3.5
   NAD+ + Pyridoxine 5-phosphate => H+ + NADH + Pyridoxal 5-phosphate  (cytoplasm)

10. 4-(phosphonooxy)threonine:NAD oxidoreductase
   NAD+ + O-Phospho-4-hydroxy-L-threonine <=> 3-Amino-2-oxopropyl phosphate + CO2 + NADH  (cytoplasm)
   Genes: HK41_RS13330 or WP_004151623.1 or HK41_RS15545

11. Pyridoxamine Kinase, EC 2.7.1.35
   ATP + Pyridoxamine => ADP + H+ + Pyridoxamine 5-phosphate  (cytoplasm)
   Genes: WP_002907739.1 or HK41_RS11430 or HK41_RS13020 or HK41_RS15785 or WP_002887853.1
   Rhea 25107; KEGG R02493; MetaNetX MNXR103357

12. Pyridoxamine 5-Phosphate Oxidase, EC 1.4.3.5
   H2O + O2 + Pyridoxamine 5-phosphate => Hydrogen peroxide + Ammonium + Pyridoxal 5-phosphate  (cytoplasm)
   Genes: HK41_RS11420
   MetaNetX MNXR84084

13. Pyridoxal Kinase, EC 2.7.1.35
   ATP + Pyridoxal => ADP + H+ + Pyridoxal 5-phosphate  (cytoplasm)
   Genes: WP_002907739.1 or HK41_RS13020 or HK41_RS11430 or WP_002887853.1 or HK41_RS15785
   Rhea 10227; KEGG R00174; MetaNetX MNXR103361

14. Pyridoxine Kinase, EC 2.7.1.35
   ATP + Pyridoxine => ADP + H+ + Pyridoxine 5-phosphate  (cytoplasm)
   Genes: HK41_RS13020 or HK41_RS11430 or WP_002907739.1 or WP_002887853.1 or HK41_RS15785
   Rhea 25111; KEGG R01909; MetaNetX MNXR103362

Genes: HK41_RS15780, WP_002887863.1, WP_004151623.1, HK41_RS13330, HK41_RS15545, HK41_RS14340, HK41_RS10035, HK41_RS23605, HK41_RS14460, HK41_RS11420, WP_002914059.1, HK41_RS02715, WP_002913228.1, HK41_RS00240, WP_002907739.1, HK41_RS11430, HK41_RS13020, HK41_RS15785, WP_002887853.1

Subsystem: Vitamin B6 metabolism